Anthocyanin biosynthesis in Lactobacillus acetotolerans
Subsystem of Lactobacillus acetotolerans strain UBA4886 (Tjmoutinho/Lactobacillus), a genome-scale metabolic model of Lactobacillus acetotolerans. It holds 6 reactions and 1 gene.
The model file names no subsystems; reactions are grouped by the subsystem or pathway that their identifiers have in BiGG, VMH, KEGG or MetaCyc, so a group may be only a fragment of its pathway.

reaction | equation | compartment | EC | gene rule | PMID
hydroxycinnamoyl-CoA:anthocyanidin 3,5-diglucoside 5-O-glucoside-6'''-O-hydroxycinnamoyltransferase | 4-Coumaroyl-CoA + Pelargonin ⇌ CoA + Pelargonidin 3-O-beta-D-glucoside 5-O-(6-coumaroyl-beta-D-glucoside) | cytosol | 2.3.1.153 | 1600_._16_._peg_._244 | -
hydroxycinnamoyl-CoA:anthocyanidin 3,5-diglucoside 5-O-glucoside-6'''-O-hydroxycinnamoyltransferase | Caffeoyl-CoA + Cyanin ⇌ CoA + Cyanidin 3-glucoside 5-caffeoylglucoside | cytosol | 2.3.1.153 | 1600_._16_._peg_._244 | -
hydroxycinnamoyl-CoA:anthocyanidin 3,5-diglucoside 5-O-glucoside-6'''-O-hydroxycinnamoyltransferase | Caffeoyl-CoA + Delphin ⇌ CoA + Delphinidin 3-glucoside 5-caffoyl-glucoside | cytosol | 2.3.1.153 | 1600_._16_._peg_._244 | -
hydroxycinnamoyl-CoA:anthocyanidin 3,5-diglucoside 5-O-glucoside-6'''-O-hydroxycinnamoyltransferase | 4-Coumaroyl-CoA + Delphin ⇌ CoA + Delphinidin 3-O-beta-D-glucoside 5-O-(6-coumaroyl-beta-D-glucoside) | cytosol | 2.3.1.153 | 1600_._16_._peg_._244 | -
hydroxycinnamoyl-CoA:anthocyanidin 3,5-diglucoside 5-O-glucoside-6'''-O-hydroxycinnamoyltransferase | Caffeoyl-CoA + Pelargonin ⇌ CoA + Pelargonidin 3-glucoside 5-caffeoylglucoside | cytosol | 2.3.1.153 | 1600_._16_._peg_._244 | -
hydroxycinnamoyl-CoA:anthocyanidin 3,5-diglucoside 5-O-glucoside-6'''-O-hydroxycinnamoyltransferase | 4-Coumaroyl-CoA + Cyanin ⇌ CoA + Cyanidin 3-O-beta-D-glucoside 5-O-(6-coumaroyl-beta-D-glucoside) | cytosol | 2.3.1.153 | 1600_._16_._peg_._244 | -